One subsystem of Path2Models BMID000000141619, a genome-scale metabolic model of Amycolicicoccus subflavus (strain DSM 45089 / DQS3-9A1): 5 reactions and 22 genes.
The model assigns no subsystems; reactions are grouped by the KEGG pathway of their KEGG reaction, so a group may be only a fragment of its pathway. Arrows are two-way because the pipeline did not curate directions.

- H2O + 2,3-didehydroadipoyl-CoA <-> 3-hydroxyadipyl-CoA in the intracellular. (3S)-3-hydroxyacyl-CoA hydro-lyase (EC 4.2.1.17), encoded by AS9A_0443 or AS9A_0864 or AS9A_0943 or AS9A_0958 or AS9A_0990 or AS9A_2490 or AS9A_2603 or AS9A_2974 or AS9A_3231 or AS9A_3429 or AS9A_3430 or AS9A_0799 or AS9A_2650. KEGG R06942.
- H(+) + NADH(2-) + 3-oxoadipyl-CoA(5-) <-> 3-hydroxyadipyl-CoA + NAD(+) in the intracellular. (S)-3-hydroxyacyl-CoA:NAD+ oxidoreductase (EC 1.1.1.157, 1.1.1.35), encoded by AS9A_0606 or AS9A_4312 or AS9A_0799 or AS9A_2650 or MetaCyc_GH9R_58_MONOMER or MetaCyc_GH9R_619_MONOMER or MetaCyc_GH9R_1761_MONOMER or MetaCyc_GH9R_4351_MONOMER. KEGG R06941.
- H(+) + NADH(2-) + cyclohexanone <-> cyclohexanol + NAD(+) in the intracellular. cyclohexanol:NAD+ oxidoreductase (EC 1.1.1.1, 1.1.1.163, 1.1.1.243, 1.1.1.245, 1.1.1.90), encoded by AS9A_4422. KEGG R02229.
- diphosphate(3-) + AMP + cis-3,4-dehydroadipyl-CoA <-> CoA + adipate(2-) + ATP in the intracellular. R06944 (EC 6.2.1.-), encoded by AS9A_2227. KEGG R06944.
- H2O + hexano-6-lactone + NADP(+) <-> H(+) + dioxygen + NADPH + cyclohexanone in the intracellular. Cyclohexanone,NADPH:oxygen oxidoreductase (6-hydroxylating 1,2-lactonizing) (EC 1.14.13.16, 1.14.13.22), encoded by MetaCyc_GH9R_1379_MONOMER. KEGG R02231.

Genes: AS9A_0443, AS9A_0864, AS9A_0943, AS9A_0958, AS9A_0990, AS9A_2490, AS9A_2603, AS9A_2974, AS9A_3231, AS9A_3429, AS9A_3430, AS9A_0799, AS9A_2650, AS9A_0606, AS9A_4312, MetaCyc_GH9R_58_MONOMER, MetaCyc_GH9R_619_MONOMER, MetaCyc_GH9R_1761_MONOMER, MetaCyc_GH9R_4351_MONOMER, AS9A_2227, AS9A_4422, MetaCyc_GH9R_1379_MONOMER

Subsystem: Caprolactam degradation